Pathway: Phenylalanine, tyrosine and tryptophan biosynthesis - Enterococcus faecalis 62
KEGG pathway efl00400
Organism: Enterococcus faecalis 62 (Prokaryotes > Bacteria > Bacilli > Enterococcus)
The steps and any description are KEGG's general ones. This genome's genes are matched to them by orthology.
Class: Metabolism > Amino acid metabolism

[Shikimate pathway, phosphoenolpyruvate + erythrose-4P => chorismate (module M00022, partly present)]
(1) Phosphoenolpyruvate + D-Erythrose 4-phosphate => 2-Dehydro-3-deoxy-D-arabino-heptonate 7-phosphate. Phosphoenolpyruvate + D-Erythrose 4-phosphate + H2O <=> 2-Dehydro-3-deoxy-D-arabino-heptonate 7-phosphate + Orthophosphate (R01826, EC 2.5.1.54). Catalysed by 3-deoxy-7-phosphoheptulonate synthase: aroF (EF62_1942).
(2) 2-Dehydro-3-deoxy-D-arabino-heptonate 7-phosphate => 3-Dehydroquinate. 2-Dehydro-3-deoxy-D-arabino-heptonate 7-phosphate <=> 3-Dehydroquinate + Orthophosphate (R03083, EC 4.2.3.4). Catalysed by 3-dehydroquinate synthase: aroB (EF62_1943).
(3) 3-Dehydroquinate <=> 3-Dehydroshikimate. 3-Dehydroquinate <=> 3-Dehydroshikimate + H2O (R03084, EC 4.2.1.10). Catalysed by 3-dehydroquinate dehydratase I: aroD (EF62_2106).
(4) 3-Dehydroshikimate <=> Shikimate. Reaction R02413. No gene is listed for this step.
(5) Shikimate => Shikimate 3-phosphate. ATP + Shikimate <=> ADP + Shikimate 3-phosphate (R02412, EC 2.7.1.71). Catalysed by shikimate kinase: aroK (EF62_1947).
(6) Shikimate 3-phosphate <=> 5-O-(1-Carboxyvinyl)-3-phosphoshikimate. Phosphoenolpyruvate + Shikimate 3-phosphate <=> Orthophosphate + 5-O-(1-Carboxyvinyl)-3-phosphoshikimate (R03460, EC 2.5.1.19). Catalysed by 3-phosphoshikimate 1-carboxyvinyltransferase: aroA (EF62_1946).
(7) 5-O-(1-Carboxyvinyl)-3-phosphoshikimate => Chorismate. 5-O-(1-Carboxyvinyl)-3-phosphoshikimate <=> Chorismate + Orthophosphate (R01714, EC 4.2.3.5). Catalysed by chorismate synthase: aroC (EF62_1944).

[Further reactions]
Prephenate => Phenylpyruvate. Prephenate <=> Phenylpyruvate + H2O + CO2 (R01373, EC 4.2.1.51). Catalysed by prephenate dehydratase: pheA (EF62_1948).
Prephenate <=> 3-(4-Hydroxyphenyl)pyruvate. Prephenate + NAD+ <=> 3-(4-Hydroxyphenyl)pyruvate + CO2 + NADH + H+ (R01728, EC 1.3.1.12). Catalysed by prephenate dehydrogenase: tyrA (EF62_1945).
L-Arogenate => L-Phenylalanine. L-Arogenate <=> L-Phenylalanine + H2O + CO2 (R00691, EC 4.2.1.51). Catalysed by prephenate dehydratase: pheA.
